AGORA2 Klebsiella pneumoniae UHKPC27: Fatty acid biosynthesis
Organism: Klebsiella pneumoniae UHKPC27
3 reactions and 4 genes.
Reactions are grouped by the subsystem they have in other AGORA2 strains.

1. 3-Hydroxy-OPC4-CoA :NAD+ Oxidoreductase (HOPC4OR)
   3-Hydroxy-OPC4-CoA + NAD+ <-> 3-Oxo-OPC4-CoA + H+ + NADH  (cytoplasm)
   Genes: HK58_RS18260 or WP_071526697.1 or HK58_RS20465 or HK58_RS13720

2. 3-Hydroxy-OPC6-CoA:NAD+ Oxidoreductase (HOPC6OR)
   3-Hydroxy-OPC6-CoA + NAD+ <-> 3-Oxo-OPC6-CoA + H+ + NADH  (cytoplasm)
   Genes: HK58_RS18260 or WP_071526697.1 or HK58_RS20465 or HK58_RS13720

3. 3-Hydroxy-OPC8-CoA:NAD+ Oxidoreductase (HOPC8OR)
   3-Hydroxy-OPC8-CoA + NAD+ <-> 3-Oxo-OPC8-CoA + H+ + NADH  (cytoplasm)
   Genes: HK58_RS18260 or WP_071526697.1 or HK58_RS20465 or HK58_RS13720

Genes: HK58_RS18260, WP_071526697.1, HK58_RS20465, HK58_RS13720